One subsystem of Citrobacter_youngae_Metacyc (JunGeng/Microbiota-D3), a genome-scale metabolic model of Citrobacter youngae: 8 reactions and 13 genes.

1. inorganic pyrophosphatase;inorganic diphosphatase;diphosphate phosphatase, EC 3.6.1.1
   diphosphate + H2O => H+ + 2 phosphate  (system)
   Genes: ppa or WP_101742186.1 or WP_124021485.1

2. aminomethylphosphonate N-acetyltransferase
   acetyl-CoA + (aminomethyl)phosphonate => coenzyme A + (acetamidomethyl)phosphonate  (system)
   Genes: WP_124021053.1

3. alpha-D-ribose-1-(2-N-acetamidomethylphosphonate)-5-triphosphate synthase, EC 2.7.8.37
   ATP + (acetamidomethyl)phosphonate => adenine + alpha-D-ribose 1-(acetamidomethylphosphonate) 5-triphosphate  (system)
   Genes: WP_124021047.1 or WP_124021048.1 or WP_124021049.1 or WP_124021050.1
   Evidence: PMID 22089136

4. adenine phosphoribosyltransferase, EC 2.4.2.7
   adenine + 5-phospho-alpha-D-ribose 1-diphosphate => AMP + diphosphate  (system)
   Genes: apt

5. alpha-D-ribose-1-(2-N-acetamidomethylphosphonate)-5-triphosphate diphosphatase, EC 3.6.1.63
   alpha-D-ribose 1-(acetamidomethylphosphonate) 5-triphosphate + H2O => alpha-D-ribose-1-(2-N-acetamidomethylphosphonate) 5-phosphate + diphosphate + H+  (system)
   Genes: WP_124021051.1
   Evidence: PMID 22089136

6. carbon-phosphorous lyase, EC 4.7.1.1
   alpha-D-ribose-1-(2-N-acetamidomethylphosphonate) 5-phosphate + A(H2) + S-Adenosyl-L-methionine => an oxidized electron carrier + 5'-deoxyadenosine + N-methylacetamide + 5-phospho-alpha-D-ribose 1,2-cyclic phosphate + L-methionine + H+  (system)
   Genes: WP_061067050.1
   Evidence: PMID 22089136

7. 5-phospho-alpha-D-ribosyl 1,2-cyclic phosphate phosphodiesterase;phosphoribosyl 1,2-cyclic phosphate phosphodiesterase, EC 3.1.4.55
   5-phospho-alpha-D-ribose 1,2-cyclic phosphate + H2O => H+ + alpha-D-ribose 1,5-bisphosphate  (system)
   Genes: WP_124021054.1
   Evidence: PMID 19366688, 21341651, 21830807

8. ribose 1,5-bisphosphate phosphokinase, EC 2.7.4.23
   ATP + alpha-D-ribose 1,5-bisphosphate => ADP + 5-phospho-alpha-D-ribose 1-diphosphate  (system)
   Genes: WP_124021052.1

Subsystem: (aminomethyl)phosphonate degradation